# Nitrogen cycle - Staphylococcus piscifermentans
KEGG pathway spic01310
Organism: Staphylococcus piscifermentans (Prokaryotes > Bacteria > Bacilli > Staphylococcus)
Genes are placed on KEGG's reference pathway by orthology. The organism may not use every step.
Only part of this genome's gene assignments is listed here.
Class: Pathway map

This map is essentially the same as map00910 Nitrogen metabolism, but an emphasis here is how chemical compounds are transformed as a biogeochemical cycle and how different microorganisms are involved in specific transformation processes represented by KEGG module M numbers. They include: nitrogen fixation of converting atmospheric nitrogen to ammonia by diazotrophs, such as Rhizobium and Klebsiella, nitrification or oxidation of ammonia to nitrite and nitrate by denitrifying bacteria, such as Nitrosospira, denitrification or reduction of nitrate ultimately to molecular nitrogen by denitrifying bacteria, such as Pseudomonas, dissimilatory nitrate reduction from nitrate to ammonia by many bacteria including Enterobacteria, and annamox or anaerobic ammonium oxidation for conversion of nitrite and ammonium ion directly to molecular nitrogen by certain Planctomycetota. In the nitrogen cycle, eukaryotes are involved only in the energy-consuming assimilatory nitrate reduction. More details of organism groups responsible for each transformation step can be viewed from Taxonomy mapping.

## Dissimilatory nitrate reduction, nitrate => ammonia (module M00530, partly present)
1) Nitrate => Nitrite. Nitrite + Acceptor + H2O <=> Nitrate + Reduced acceptor (R00798, EC 1.7.99.-). Catalysed by nitrate reductase / nitrite oxidoreductase, alpha subunit: narG (SAMEA4384060_0636); nitrate reductase / nitrite oxidoreductase, beta subunit: narH (SAMEA4384060_0637); nitrate reductase gamma subunit: narI (SAMEA4384060_0639). Alternatively: Nitrate + Hydroquinone <=> Nitrite + Quinone + H2O (R09497, EC 1.7.5.1). Catalysed by nitrate reductase / nitrite oxidoreductase, alpha subunit: narG; nitrate reductase / nitrite oxidoreductase, beta subunit: narH; nitrate reductase gamma subunit: narI.
2) Nitrite => Ammonia. Ammonia + 3 NAD+ + 2 H2O <=> Nitrite + 3 NADH + 3 H+ (R00787, EC 1.7.1.4). Catalysed by nitrite reductase [NAD(P)H] small subunit: nirD (SAMEA4384060_0633); nitrite reductase [NAD(P)H] large subunit: nirB (SAMEA4384060_0632).
